Path2Models BMID000000142362: Carbon fixation in photosynthetic organisms
Organism: Neisseria meningitidis serogroup B / serotype 15 (strain H44/76)
17 reactions and 12 genes.
The model assigns no subsystems; reactions are grouped by the KEGG pathway of their KEGG reaction, so a group may be only a fragment of its pathway. Arrows are two-way because the pipeline did not curate directions.

reaction | equation | compartment | EC | gene rule | PMID
MNXR2184_i: D-fructose-1,6-bisphosphate D-glyceraldehyde-3-phosphate-lyase (glycerone-phosphate-forming) | D-fructofuranose 1,6-bisphosphate(4-) <=> D-glyceraldehyde 3-phosphate + glycerone phosphate | intracellular | 4.1.2.13 | NMBH4476_1811 | -
MNXR2549_i: D-glyceraldehyde-3-phosphate:NAD+ oxidoreductase (phosphorylating) | H(+) + NADH(2-) + 3-phosphonato-D-glyceroyl phosphate(4-) <=> D-glyceraldehyde 3-phosphate + NAD(+) + phosphate | intracellular | 1.2.1.12, 1.2.1.13, 1.2.1.59 | NMBH4476_0202 or NMBH4476_2097 | -
MNXR5115_i: D-glyceraldehyde-3-phosphate aldose-ketose-isomerase | glycerone phosphate <=> D-glyceraldehyde 3-phosphate | intracellular | 5.3.1.1 | NMBH4476_1828 | -
MNXR56324_i: Sedoheptulose-7-phosphate:D-glyceraldehyde-3-phosphate glycolaldehyde transferase | sedoheptulose 7-phosphate(2-) + D-glyceraldehyde 3-phosphate <=> D-xylulose 5-phosphate(2-) + D-ribose 5-phosphate | intracellular | 2.2.1.1 | NMBH4476_0763 | -
MNXR55894_i: D-ribose-5-phosphate aldose-ketose-isomerase | D-ribulose 5-phosphate(2-) <=> D-ribose 5-phosphate | intracellular | 5.3.1.20, 5.3.1.6 | NMBH4476_0718 | -
MNXR4653_i: D-Ribulose-5-phosphate 3-epimerase | D-xylulose 5-phosphate(2-) <=> D-ribulose 5-phosphate(2-) | intracellular | 5.1.3.1 | NMBH4476_0969 | -
MNXR35646_i: D-Fructose 6-phosphate:D-glyceraldehyde-3-phosphate glycolaldehyde transferase | D-xylulose 5-phosphate(2-) + D-erythrose 4-phosphate(2-) <=> D-glyceraldehyde 3-phosphate + beta-D-fructofuranose 6-phosphate(2-) | intracellular | 2.2.1.1 | NMBH4476_0763 | -
MNXR2550_i: D-glyceraldehyde-3-phosphate:NADP+ oxidoreductase (phosphorylating) | H(+) + 3-phosphonato-D-glyceroyl phosphate(4-) + NADPH <=> NADP(+) + D-glyceraldehyde 3-phosphate + phosphate | intracellular | 1.2.1.13, 1.2.1.59 | NMBH4476_0202 or NMBH4476_2097 | -
MNXR3471_i: (S)-Malate:NADP+ oxidoreductase(oxaloacetate-decarboxylating) | CO(2) + pyruvate + NADPH <=> NADP(+) + (S)-malate | intracellular | 1.1.1.38, 1.1.1.39, 1.1.1.40, 4.1.1.3 | NMBH4476_1518 | -
MNXR3470_i: (S)-malate:NAD+ oxidoreductase (decarboxylating) | NAD(+) + (S)-malate <=> NADH(2-) + CO(2) + pyruvate | intracellular | 1.1.1.38, 1.1.1.39, 1.1.1.40, 4.1.1.3 | NMBH4476_1518 | -
MNXR4381_i: phosphate:oxaloacetate carboxy-lyase (adding phosphate;phosphoenolpyruvate-forming) | H(+) + oxaloacetate + phosphate <=> CO(2) + H2O + phosphoenolpyruvate | intracellular | 4.1.1.31 | NMBH4476_2006 | -
MNXR4383_i: ATP:oxaloacetate carboxy-lyase (transphosphorylating;phosphoenolpyruvate-forming) | CO(2) + ADP + phosphoenolpyruvate <=> ATP + oxaloacetate | intracellular | 4.1.1.49 | NMBH4476_2006 | -
MNXR32641_i: L-Aspartate:2-oxoglutarate aminotransferase | oxaloacetate + L-glutamate <=> 2-oxoglutarate + L-aspartate(1-) | intracellular | 2.6.1.1 | NMBH4476_0748 | -
MNXR32635_i: L-Alanine:2-oxoglutarate aminotransferase | pyruvate + L-glutamate <=> 2-oxoglutarate + L-alanine zwitterion | intracellular | 2.6.1.2 | NMBH4476_0748 | -
MNXR39683_i: D-Fructose-1,6-bisphosphate 1-phosphohydrolase | H2O + D-fructofuranose 1,6-bisphosphate(4-) <=> beta-D-fructofuranose 6-phosphate(2-) + phosphate | intracellular | 3.1.3.11 | NMBH4476_1112 | -
MNXR2186_i: Sedoheptulose 1,7-bisphosphate D-glyceraldehyde-3-phosphate-lyase | D-erythrose 4-phosphate(2-) + glycerone phosphate <=> sedoheptulose 1,7-bisphosphate(4-) | intracellular | 4.1.2.-, 4.1.2.13 | NMBH4476_1811 | -
MNXR4189_i: ATP:3-phospho-D-glycerate 1-phosphotransferase | 3-phosphonato-D-glyceroyl phosphate(4-) + ADP <=> 3-phospho-D-glycerate + ATP | intracellular | 2.7.2.3 | NMBH4476_0010 | -